One subsystem of akk_GCF_018847015.1 (Zhangjyfree/fast-mic-manuscript), a genome-scale metabolic model of an organism or community that the file does not name: 4 reactions and 1 gene.

- H2O + 2-iminiopropanoate => Pyruvate + NH3 in the cytosol. 2-iminopropanoate deaminase (EC 3.5.99.10), no gene assigned.
- L-Serine => Pyruvate + NH3 in the cytosol. L-serine ammonia-lyase (EC 4.3.1.19), no gene assigned.
- H2O + Glycine + 5-10-Methylenetetrahydrofolate <=> L-Serine + Tetrahydrofolate in the cytosol. 5,10-Methylenetetrahydrofolate:glycine hydroxymethyltransferase (EC 2.1.2.1), encoded by NZ_CP072018_1_113.
- L-Serine + H4MPT => H2O + Glycine + 5,10-Methylenetetrahydromethanopterin in the cytosol. 5,10-methylenetetrahydromethanopterin:glycine hydroxymethyltransferase (EC 2.1.2.1), encoded by NZ_CP072018_1_113. Closed in the default model.

Subsystem: glycine betaine degradation III